Cardiolipin Biosynthesis CL(i-13:0/i-24:0/i-19:0/a-15:0) (SMP0060737, PW061687)

Organism: Homo sapiens
Category: Disease

Description
Cardiolipin (CL) is an important component of the inner mitochondrial membrane where it constitutes about 20% of the total lipid composition. It is essential for the optimal function of numerous enzymes that are involved in mitochondrial energy metabolism. (Wikipedia) Cardiolipin biosynthesis occurs mainly in the mitochondria, but there also exists an alternative synthesis route for CDP-diacylglycerol that takes place in the endoplasmic reticulum. This second route may supplement this pathway. All membrane-localized enzymes are coloured dark green in the image. First, dihydroxyacetone phosphate (or glycerone phosphate) from glycolysis is used by the cytosolic enzyme glycerol-3-phosphate dehydrogenase [NAD(+)] to synthesize sn-glycerol 3-phosphate. Second, the mitochondrial outer membrane enzyme glycerol-3-phosphate acyltransferase esterifies an acyl-group to the sn-1 position of sn-glycerol 3-phosphate to form 1-acyl-sn-glycerol 3-phosphate (lysophosphatidic acid or LPA). Third, the enzyme 1-acyl-sn-glycerol-3-phosphate acyltransferase converts LPA into phosphatidic acid (PA or 1,2-diacyl-sn-glycerol 3-phosphate) by esterifying an acyl-group to the sn-2 position of the glycerol backbone. PA is then transferred to the inner mitochondrial membrane to continue cardiolipin synthesis. Fourth, magnesium-dependent phosphatidate cytidylyltransferase catalyzes the conversion of PA into CDP-diacylglycerol. Fifth, CDP-diacylglycerol--glycerol-3-phosphate 3-phosphatidyltransferase synthesizes phosphatidylglycerophosphate (PGP). Sixth, phosphatidylglycerophosphatase and protein-tyrosine phosphatase dephosphorylates PGP to form phosphatidylglycerol (PG). Last, cardiolipin synthase catalyzes the synthesis of cardiolipin by transferring a phosphatidyl group from a second CDP-diacylglycerol to PG. It requires a divalent metal cation cofactor. Newly synthesized cardiolipins undergo remodeling, a process carried out by the enzyme tafazzin. A mutated tafazzin gene disrupts this post-synthetic remodeling and causes Barth syndrome (BTHS), an X-linked human disease (PMID: 16973164). BTHS patients seem to lack acyl specificity and consequently, many potential cardiolipin species can exist (PMID: 16226238).

Steps
1. NADH + Dihydroxyacetone phosphate + Hydrogen Ion => NAD + Glycerol 3-phosphate; catalyst: Glycerol-3-phosphate dehydrogenase [NAD(+)], cytoplasmic (GPD1)
2. Isotridecanoyl-CoA + Glycerol 3-phosphate => Coenzyme A + LPA(i-13:0/0:0); catalyst: Glycerol-3-phosphate acyltransferase 1, mitochondrial (GPAM)
3. Isotetracosanoyl-CoA + LPA(i-13:0/0:0) => Coenzyme A + PA(i-13:0/i-24:0); catalyst: 1-acyl-sn-glycerol-3-phosphate acyltransferase epsilon (AGPAT5)
4. Cytidine triphosphate + PA(i-13:0/i-24:0) => CDP-DG(i-13:0/i-24:0) + Pyrophosphate; catalyst: Phosphatidate cytidylyltransferase 2 (CDS2); EC 2.7.7.41
5. CDP-DG(i-13:0/i-24:0) + Glycerol 3-phosphate => Cytidine monophosphate + PGP(i-13:0/i-24:0); catalyst: CDP-diacylglycerol--glycerol-3-phosphate 3-phosphatidyltransferase, mitochondrial (PGS1); EC 2.7.8.5
6. Water + PGP(i-13:0/i-24:0) => PG(i-13:0/i-24:0) + Phosphate; catalyst: Phosphatidylglycerophosphatase and protein-tyrosine phosphatase 1 (PTPMT1)
7. PG(i-13:0/i-24:0) + CDP-DG(i-19:0/a-15:0) => Cytidine monophosphate + CL(i-13:0/i-24:0/i-19:0/a-15:0); catalyst: Cardiolipin synthase (CRLS1)

Linked pathways
Glycolysis via Dihydroxyacetone phosphate

Proteins
Phosphatidate cytidylyltransferase 2 (CDS2, O95674); Cardiolipin synthase (CRLS1, Q9UJA2); CDP-diacylglycerol--glycerol-3-phosphate 3-phosphatidyltransferase, mitochondrial (PGS1, Q32NB8); Glycerol-3-phosphate acyltransferase 1, mitochondrial (GPAM, Q9HCL2); Glycerol-3-phosphate dehydrogenase [NAD(+)], cytoplasmic (GPD1, P21695); Phosphatidylglycerophosphatase and protein-tyrosine phosphatase 1 (PTPMT1, Q8WUK0); 1-acyl-sn-glycerol-3-phosphate acyltransferase epsilon (AGPAT5, Q9NUQ2)

Metabolites
CDP-DG(i-13:0/i-24:0); CDP-DG(i-19:0/a-15:0); CL(i-13:0/i-24:0/i-19:0/a-15:0); Coenzyme A; Cytidine monophosphate; Cytidine triphosphate; Dihydroxyacetone phosphate; Glycerol 3-phosphate; Hydrogen Ion; Isotetracosanoyl-CoA; Isotridecanoyl-CoA; LPA(i-13:0/0:0); NAD; NADH; PA(i-13:0/i-24:0); PG(i-13:0/i-24:0); PGP(i-13:0/i-24:0); Phosphate; Pyrophosphate; Water

References
PMID 16678169, PMID 21173190, PMID 22409430, PMID 18238778, PMID 16460752, PMID 24549054, PMID 7772607, PMID 14702039, PMID 17974005